One subsystem of iYL1228 strain model KP12783, a genome-scale metabolic model of Klebsiella pneumoniae strain KP12783: 6 reactions and 8 genes.

1. Glycolaldehyde dehydrogenase, EC 1.2.1.21
   Glycolaldehyde + H2O + NAD+ → Glycolate C2H3O3 + 2 H+ + NADH  (cytosol)
   Genes: aldA [KPN_01501]

2. Formyltetrahydrofolate deformylase, EC 3.5.1.10
   10-Formyltetrahydrofolate + H2O → Formate + H+ + 5,6,7,8-Tetrahydrofolate  (cytosol)
   Genes: purU [KPN_02206]

3. Glycine Cleavage System, EC 1.4.4.2, 1.8.1.4, 2.1.2.10
   Glycine + NAD+ + 5,6,7,8-Tetrahydrofolate → CO2 + 5,10-Methylenetetrahydrofolate + NADH + Ammonium  (cytosol)
   Genes: gcvH [KPN_03340] and lpdA [KPN_00120] and gcvP [KPN_03339] and gcvT [KPN_03341]

4. Methylenetetrahydrofolate dehydrogenase (NADP), EC 1.5.1.5
   5,10-Methylenetetrahydrofolate + NADP+ ⇌ 5,10-Methenyltetrahydrofolate + NADPH  (cytosol)
   Genes: folD [KPN_00484]

5. Methenyltetrahydrofolate cyclohydrolase, EC 1.5.1.15, 3.5.4.9
   H2O + 5,10-Methenyltetrahydrofolate ⇌ 10-Formyltetrahydrofolate + H+  (cytosol)
   Genes: folD [KPN_00484]

6. 5,10-methylenetetrahydrofolate reductase (NADH), EC 1.5.1.20
   2 H+ + 5,10-Methylenetetrahydrofolate + NADH → 5-Methyltetrahydrofolate + NAD+  (cytosol)
   Genes: metF [KPN_04239]

Genes: purU, aldA, gcvH, lpdA, gcvP, gcvT, folD, metF

Subsystem: Folate Metabolism